One subsystem of blankName (saracardoso/Metabolic_Models), a genome-scale metabolic model of Homo sapiens: 39 reactions and 38 genes.

- H+ + linoleoyl-CoA + NADPH + O2 => gamma-linolenoyl-CoA + 2 H2O + NADP+ in the cytosol. MAR02368 (EC 1.14.19.3), encoded by FADS2 or FADS1 or FADS3. Closed in the default model.
- gamma-linolenoyl-CoA + H+ + malonyl-CoA => 3-oxo-dihomo-gamma-linolenoyl-CoA + CO2 + CoA in the cytosol. MAR02371 (EC 2.3.1.199), encoded by ELOVL5 or ELOVL1 or ELOVL4 or ELOVL3 or ELOVL7 or ELOVL6 or ELOVL2. PMID 10970790, 10970790.
- 3-oxo-dihomo-gamma-linolenoyl-CoA + H+ + NADPH => 3(S)-hydroxy-dihomo-gamma-linolenoyl-CoA + NADP+ in the cytosol. MAR02374, no gene assigned.
- 3(S)-hydroxy-dihomo-gamma-linolenoyl-CoA => H2O + trans-2-cis,cis,cis-8,11,14-eicosatetraenoyl-CoA in the cytosol. MAR02376, no gene assigned.
- H+ + NADPH + trans-2-cis,cis,cis-8,11,14-eicosatetraenoyl-CoA => dihomo-gamma-linolenoyl-CoA + NADP+ in the cytosol. MAR02378 (EC 1.3.1.93), encoded by TECR or TECRL. PMID 10970790, 10970790.
- dihomo-gamma-linolenoyl-CoA + H+ + NADPH + O2 => arachidonyl-CoA + 2 H2O + NADP+ in the cytosol. MAR02380 (EC 1.14.19.-), encoded by FADS2 or FADS1 or FADS3. Closed in the default model.
- arachidonyl-CoA + H+ + malonyl-CoA => 3-oxo-docosa-7,10,13,16-all-cis-tetraenoyl-CoA + CO2 + CoA in the cytosol. MAR02383 (EC 2.3.1.199), encoded by ELOVL5 or ELOVL1 or ELOVL4 or ELOVL3 or ELOVL7 or ELOVL6 or ELOVL2. PMID 10970790, 10970790.
- 3-oxo-docosa-7,10,13,16-all-cis-tetraenoyl-CoA + H+ + NADPH => 3(S)-hydroxy-docosa-7,10,13,16-all-cis-tetraenoyl-CoA + NADP+ in the cytosol. MAR02387 (EC 1.1.1.330), encoded by HSD17B12. PMID 10970790, 10970790.
- 3(S)-hydroxy-docosa-7,10,13,16-all-cis-tetraenoyl-CoA => (2E,7Z,10Z,13Z,16Z)-docosapentaenoyl-CoA + H2O in the cytosol. MAR02389 (EC 4.2.1.134), encoded by HACD3 or HIGD2A or HACD1 or HACD4 or HACD2. PMID 10970790, 10970790.
- (2E,7Z,10Z,13Z,16Z)-docosapentaenoyl-CoA + H+ + NADPH => (7Z,10Z,13Z,16Z)-docosatetraenoyl-CoA + NADP+ in the cytosol. MAR02391, no gene assigned.
- (7Z,10Z,13Z,16Z)-docosatetraenoyl-CoA + H+ + NADPH + O2 => (4Z,7Z,10Z,13Z,16Z)-docosapentaenoyl-CoA + 2 H2O + NADP+ in the cytosol. MAR02393, no gene assigned.
- (7Z,10Z,13Z,16Z)-docosatetraenoyl-CoA + H+ + malonyl-CoA => 3-oxo-tetracosa-9,12,15,18-all-cis-tetraenoyl-CoA + CO2 + CoA in the cytosol. MAR02395 (EC 2.3.1.199), encoded by ELOVL5 or ELOVL1 or ELOVL4 or ELOVL3 or ELOVL7 or ELOVL6 or ELOVL2.
- 3-oxo-tetracosa-9,12,15,18-all-cis-tetraenoyl-CoA + H+ + NADPH => 3(S)-hydroxy-tetracosa-12,15,18,21-all-cis-tetraenoyl-CoA + NADP+ in the cytosol. MAR02397 (EC 1.1.1.330), encoded by HSD17B12. PMID 10970790, 10970790.
- 3(S)-hydroxy-tetracosa-12,15,18,21-all-cis-tetraenoyl-CoA => 2-trans-9,12,15,18-all-cis-tetracosapentaenoyl-CoA + H2O in the cytosol. MAR02399 (EC 4.2.1.134), encoded by HACD3 or HIGD2A or HACD1 or HACD4 or HACD2. PMID 10970790, 10970790.
- 2-trans-9,12,15,18-all-cis-tetracosapentaenoyl-CoA + H+ + NADPH => (9Z,12Z,15Z,18Z)-tetracosatetraenoyl-CoA + NADP+ in the cytosol. MAR02401 (EC 1.3.1.93), encoded by TECR or TECRL. PMID 10970790, 10970790.
- (9Z,12Z,15Z,18Z)-tetracosatetraenoyl-CoA + H+ + NADPH + O2 => (6Z,9Z,12Z,15Z,18Z)-tetracosapentaenoyl-CoA + 2 H2O + NADP+ in the cytosol. MAR02403, no gene assigned.
- dihomo-gamma-linolenoyl-CoA + H+ + malonyl-CoA => 3-oxo-docosa-cis,cis,cis-10,13,16-trienoyl-CoA + CO2 + CoA in the cytosol. MAR02415 (EC 2.3.1.199), encoded by ELOVL5 or ELOVL1 or ELOVL4 or ELOVL3 or ELOVL7 or ELOVL6 or ELOVL2. PMID 10970790, 10970790.
- 3-oxo-docosa-cis,cis,cis-10,13,16-trienoyl-CoA + H+ + NADPH => 3(S)-hydroxy-10,13,16-all-cis-docosatrienoyl-CoA + NADP+ in the cytosol. MAR02417 (EC 1.1.1.330), encoded by HSD17B12. PMID 10970790, 10970790.
- 3(S)-hydroxy-10,13,16-all-cis-docosatrienoyl-CoA => H2O + trans,cis,cis,cis-2,10,13,16-docosatetraenoyl-CoA in the cytosol. MAR02419 (EC 4.2.1.134), encoded by HACD3 or HIGD2A or HACD1 or HACD4 or HACD2. PMID 10970790, 10970790.
- H+ + NADPH + trans,cis,cis,cis-2,10,13,16-docosatetraenoyl-CoA => 10,13,16-docosatrienoyl-CoA + NADP+ in the cytosol. MAR02421 (EC 1.3.1.93), encoded by TECR or TECRL. PMID 10970790, 10970790.
- (6Z,9Z,12Z,15Z,18Z)-tetracosapentaenoyl-CoA + O2 => H2O2 + trans-2-all-cis-6,9,12,15,18-tetracosahexaenoyl-CoA in the peroxisome. MAR02408 (EC 1.3.3.6), encoded by ACOX3 or ACOX1. PMID 11734209, 11734209.
- H2O + trans-2-all-cis-6,9,12,15,18-tetracosahexaenoyl-CoA => 3(S)-hydroxy-tetracosa-6,9,12,15,18-all-cis-pentaenoyl-CoA in the peroxisome. MAR02409 (EC 4.2.1.17), encoded by HADHA and EHHADH and ECI1 and ECI2. PMID 11734209, 11734209.
- 3(S)-hydroxy-tetracosa-6,9,12,15,18-all-cis-pentaenoyl-CoA + NAD+ => 3-oxo-all-cis-6,9,12,15,18-tetracosapentaenoyl-CoA + H+ + NADH in the peroxisome. MAR02410 (EC 1.1.1.35, 1.1.1.211), encoded by ACAA1 and EHHADH and HSD17B4. PMID 11734209, 11734209.
- 3-oxo-all-cis-6,9,12,15,18-tetracosapentaenoyl-CoA + CoA => (4Z,7Z,10Z,13Z,16Z)-docosapentaenoyl-CoA + acetyl-CoA in the peroxisome. MAR02411 (EC 2.3.1.16), encoded by ACAA1 and MYO5B. PMID 11734209, 11734209. Closed in the default model.
- H+ + linoleoyl-CoA + malonyl-CoA => 3-oxoeicosa-cis,cis-11,14-dienoyl-CoA + CO2 + CoA in the cytosol. MAR02423 (EC 2.3.1.199), encoded by ELOVL5 or ELOVL1 or ELOVL4 or ELOVL3 or ELOVL7 or ELOVL6 or ELOVL2. PMID 10970790, 10970790.
- 3-oxoeicosa-cis,cis-11,14-dienoyl-CoA + H+ + NADPH => (3S)-hydroxy-eicosa-cis,cis-11,14-dienoyl-CoA + NADP+ in the cytosol. MAR02426 (EC 1.1.1.330), encoded by HSD17B12. PMID 10970790, 10970790.
- (3S)-hydroxy-eicosa-cis,cis-11,14-dienoyl-CoA => H2O + trans,cis,cis-2,11,14-eicosatrienoyl-CoA in the cytosol. MAR02428 (EC 4.2.1.134), encoded by HACD3 or HIGD2A or HACD1 or HACD4 or HACD2. PMID 10970790, 10970790.
- H+ + NADPH + trans,cis,cis-2,11,14-eicosatrienoyl-CoA => (11Z,14Z)-eicosadienoyl-CoA + NADP+ in the cytosol. MAR02430 (EC 1.3.1.93), encoded by TECR or TECRL. PMID 10970790, 10970790.
- (11Z,14Z)-eicosadienoyl-CoA + H+ + malonyl-CoA => 3-oxodocasa-cis,cis-13,16-dienoyl-CoA + CO2 + CoA in the cytosol. MAR02433 (EC 2.3.1.199), encoded by ELOVL5 or ELOVL1 or ELOVL4 or ELOVL3 or ELOVL7 or ELOVL6 or ELOVL2. PMID 10970790, 10970790.
- 3-oxodocasa-cis,cis-13,16-dienoyl-CoA + H+ + NADPH => (3S)-hydroxy-docasa-cis,cis-13,16-dienoyl-CoA + NADP+ in the cytosol. MAR02434 (EC 1.1.1.330), encoded by HSD17B12. PMID 10970790, 10970790.
- (3S)-hydroxy-docasa-cis,cis-13,16-dienoyl-CoA => H2O + trans,cis,cis-2,13,16-docasatrienoyl-CoA in the cytosol. MAR02435 (EC 4.2.1.134), encoded by HACD3 or HIGD2A or HACD1 or HACD4 or HACD2. PMID 10970790, 10970790.
- H+ + NADPH + trans,cis,cis-2,13,16-docasatrienoyl-CoA => (13Z,16Z)-docosadienoyl-CoA + NADP+ in the cytosol. MAR02436 (EC 1.3.1.93), encoded by TECR or TECRL. PMID 10970790, 10970790.
- FAD + gamma-linolenoyl-CoA => (2E,6Z,9Z,12Z)-octadecatetraenoyl-CoA + FADH2 in the mitochondria. MAR03452 (EC 1.3.8.7, 1.3.8.8, 1.3.8.9, 1.3.99.-), encoded by ACADVL or ACADL or ACADM or ACAD9. PMID 10407780, 7775433.
- (2E,6Z,9Z,12Z)-octadecatetraenoyl-CoA + H2O => 3(S)-hydroxy-(6Z,9Z,12Z)-octadecatrienoyl-CoA in the mitochondria. MAR03453 (EC 4.2.1.17), encoded by HADHA and EHHADH and ECHS1. PMID 10407780, 7775433.
- 3(S)-hydroxy-(6Z,9Z,12Z)-octadecatrienoyl-CoA + NAD+ <=> 3-oxo-(6Z,9Z,12Z)-octadecatrienoyl-CoA + H+ + NADH in the mitochondria. MAR03454 (EC 1.1.1.35, 1.1.1.211), encoded by HSD17B10 and HADHA and HADH. PMID 10407780, 7775433.
- (4Z,7Z,10Z)-hexadecatrienoyl-CoA + acetyl-CoA <=> 3-oxo-(6Z,9Z,12Z)-octadecatrienoyl-CoA + CoA in the mitochondria. MAR03455 (EC 2.3.1.16, 1.1.1.211), encoded by HADHA and HADHB and ACAA2. PMID 10407780, 7775433.
- (4Z,7Z,10Z)-hexadecatrienoyl-CoA + O2 => (2E,4Z,7Z,10Z)-hexadecatetraenoyl-CoA + H2O2 in the mitochondria. MAR03456 (EC 1.3.8.7, 1.3.8.8, 1.3.8.9, 1.3.99.-), encoded by ACADVL or ACADL or ACADM or ACAD9. PMID 10407780, 7775433.
- (2E,4Z,7Z,10Z)-hexadecatetraenoyl-CoA + H+ + NADPH <=> (3Z,7Z,10Z)-hexadecatrienoyl-CoA + NADP+ in the mitochondria. MAR03457 (EC 1.3.1.34), encoded by DECR1 or DECR2. PMID 10407780, 7775433.
- (3Z,7Z,10Z)-hexadecatrienoyl-CoA => trans,cis,cis-2,7,10-hexadecatrienoyl-CoA in the mitochondria. MAR03458 (EC 5.3.3.8), encoded by ECI1 or ECI2. PMID 10407780, 7775433.

Genes: FADS2, FADS1, FADS3, ELOVL5, ELOVL1, ELOVL4, ELOVL3, ELOVL7, ELOVL6, ELOVL2, TECR, TECRL, HSD17B12, HACD3, HIGD2A, HACD1, HACD4, HACD2, ACOX3, ACOX1, HADHA, EHHADH, ECI1, ECI2, ACAA1, HSD17B4, MYO5B, ACADVL, ACADL, ACADM, ACAD9, ECHS1, HSD17B10, HADH, HADHB, ACAA2, DECR1, DECR2

Subsystem: Omega-6 fatty acid metabolism